Reactions with no subsystem in Escherichia coli KTE138
Subsystem of AGORA2 Escherichia coli KTE138, a genome-scale metabolic model of Escherichia coli KTE138, version 2.01. It holds 39 reactions and 18 genes.

reaction | equation | compartment | EC | gene rule | PMID
ATP synthase (four protons for one ATP), periplasmatic | ADP [cytosol] + 4 H+ [periplasm] + phosphate [cytosol] -> ATP [cytosol] + H2O [cytosol] + 3 H+ [cytosol] | several | - | - | -
cytochrome oxidase bd (ubiquinol-8: 2 protons), periplasmatic | 2 H+ [cytosol] + 0.5 O2 [cytosol] + Ubiquinol-8 [cytosol] -> H2O [cytosol] + 2 H+ [periplasm] + Ubiquinone-8 [cytosol] | several | - | - | -
formate dehydrogenase (quinone-8: 2 protons), periplasmatic | Formate [cytosol] + 3 H+ [cytosol] + Ubiquinone-8 [cytosol] -> CO2 [cytosol] + 2 H+ [periplasm] + Ubiquinol-8 [cytosol] | several | - | - | -
FMNH2-dependent monooxygenase | Reduced FMN + Isethionic acid + O2 -> FMN + glycolaldehyde + H2O + H+ + Sulfite | cytosol | 1.14.14.5 | WK1_RS17185 or WP_000055996.1 | -
FMNH2-dependent monooxygenase (methanesulfonate) | Reduced FMN + methanesulfonate + O2 -> formaldehyde + FMN + H2O + H+ + Sulfite | cytosol | 1.14.14.34, 1.14.14.5, 1.14.14. | WK1_RS17185 or WP_000055996.1 | -
FMNH2-dependent monooxygenase (ethanesulfonate) | ethanesulfonate + Reduced FMN + O2 -> Acetaldehyde + FMN + H2O + H+ + Sulfite | cytosol | - | WP_000055996.1 or WK1_RS17185 | -
FMNH2-dependent monooxygenase (butanesulfonate) | butanesulfonate + Reduced FMN + O2 -> Butanal + FMN + H2O + H+ + Sulfite | cytosol | 1.14.14.5 | WP_000055996.1 or WK1_RS17185 | -
FMN-dependent monooxygenase (hexanesulfonate) | Reduced FMN + hexanesulfonate + O2 -> FMN + H2O + H+ + hexanal + Sulfite | cytosol | - | WP_000055996.1 or WK1_RS17185 | -
FMNH2-dependent monooxygenase (sulfoacetate) | Reduced FMN + O2 + sulfoacetate -> FMN + glyoxylate + H2O + H+ + Sulfite | cytosol | - | WP_000055996.1 or WK1_RS17185 | -
Fe2 NAD oxidoreductase | 2 Fe2+ + H+ + NAD+ <-> 2 Fe3+ + NADH | cytosol | - | WK1_RS17805 | -
bio1 | 0.0030965 10-Formyltetrahydrofolate + 0.0030965 2-Demethylmenaquinone 8 + 0.0030965 5-Methyltetrahydrofolate + 0.0030965 acyl carrier protein + 0.025011 Peptidoglycan polymer (n subunits) + 0.0030965 Adenosylcobalamin + 0.42793 L-alanine + 0.0030965 S-Adenosyl-L-methionine + 0.2467 L-arginine + 0.20083 L-asparagine + 0.20083 L-aspartate + 40.1102 ATP + 0.0030965 calcium(2+) + 0.0030965 Chloride + 0.010648 cardiolipin (tetraoctadecanoyl, n-C18:0) + 0.010648 cardiolipin (14-methyl-hexadecanoyl, anteiso-C17) + 0.010648 cardiolipin (15-methyl-hexadecanoyl, iso-C17) + 0.0030965 CoA + 0.0030965 Co2+ + 0.025011 core oligosaccharide lipid A + 0.084104 CTP + 0.0030965 Cu2+ + 0.076147 L-cysteine + 0.015796 dATP + 0.016245 dCTP + 0.016245 dGTP + DNA replication + 0.02504 dTDP-L-rhamnose + 0.015796 dTTP + 0.0030965 FAD + 0.0030965 Fe2+ + 0.0030965 Fe3+ + 0.21909 L-glutamine + 0.21909 L-glutamate + 0.50987 Glycine + 0.0030965 Reduced glutathione + 0.13541 GTP + 35.5403 H2O + 0.079264 L-histidine + 0.2418 L-isoleucine + 0.0030965 potassium + 0.02504 KDO(2)-lipid IV(A) with laurate + 0.37539 L-leucine + 0.28544 L-lysine + 0.1278 L-methionine + 0.0030965 magnesium + 0.0030965 Mn2+ + 0.0030965 Menaquinone 8 + 0.0030965 NAD+ + 0.0030965 NADP+ + 0.010648 phosphatidylethanolamine (dioctadecanoyl, n-C18:0) + 0.010648 Phosphatidylethanolamine (14-methyl-hexadecanoyl, anteiso-C17) + 0.010648 Phosphatidylethanolamine (15-methyl-hexadecanoyl, iso-C17) + 0.010648 Phosphatidylglycerol (dioctadecanoyl, n-C18:0) + 0.010648 Phosphatidylglycerol (14-methyl-hexadecanoyl, anteiso-C17) + 0.010648 Phosphatidylglycerol (15-methyl-hexadecanoyl, iso-C17) + 0.15452 L-phenylalanine + 0.0030965 Protoheme + 0.18435 L-proline + Protein biosynthesis + 0.0030965 Putrescine + 0.0030965 Pyridoxal 5-phosphate + 0.0030965 Ubiquinone-8 + 0.0030965 Riboflavin + RNA transcription + 0.17946 L-serine + 0.0030965 Siroheme + 0.0030965 sulfate + 0.0030965 Spermidine + 0.0030965 5,6,7,8-Tetrahydrofolate + 0.0030965 Thiamine diphosphate + 0.21107 L-threonine + 0.047202 L-tryptophan + 0.12068 L-tyrosine + 0.025011 Undecaprenyl diphosphate + 0.090832 UTP + 0.35223 L-valine + 0.0030965 Zinc -> 0.025011 Peptidoglycan polymer (n-1 subunits) + 40 ADP + 0.0030965 apoprotein + Produced biomass + 0.0030965 Cobinamide + 0.0030965 5,6-Dimethylbenzimidazole + 40 H+ + 39.9969 phosphate + 0.4846 Diphosphate | cytosol | - | - | -
flavin reductase (NAD) | H+ + NADH + Riboflavin -> NAD+ + Reduced riboflavin | cytosol | 1.5.1.36, 1.5.1.41 | WK1_RS19215 | -
frdo | Reduced ferredoxin + NADP+ -> Oxidized ferredoxin + H+ + NADPH | cytosol | 1.18.1.2 | WP_000796320.1 or WK1_RS02280 or WP_001287001.1 | -
hydrogen:ferredoxin oxidoreductase | Reduced ferredoxin -> Oxidized ferredoxin + Hydrogen | cytosol | 1.12.7.2 | - | -
hydrogenase (ubiquinone-8: 2 protons), periplasmatic | Hydrogen [cytosol] + 2 H+ [cytosol] + Ubiquinone-8 [cytosol] -> 2 H+ [periplasm] + Ubiquinol-8 [cytosol] | several | - | - | -
Hydrogenase (menaquinone8: 2 protons), periplasmatic | Hydrogen [cytosol] + 2 H+ [cytosol] + Menaquinone 8 [cytosol] -> 2 H+ [periplasm] + Menaquinol 8 [cytosol] | several | - | - | -
Cytochrome oxidase, proton pump (Menaquinol), periplasmatic | 4 H+ [cytosol] + Menaquinol 8 [cytosol] + 0.5 O2 [cytosol] -> H2O [cytosol] + 4 H+ [periplasm] + Menaquinone 8 [cytosol] | several | - | - | -
NADH dehydrogenase (menaquinone-8 & 0 protons) | H+ + Menaquinone 8 + NADH -> Menaquinol 8 + NAD+ | cytosol | 1.6.5.3 | WP_000211045.1 or WK1_RS16350 | -
cytochrome oxidase bd (menaquinol-8: 2 protons), periplasmatic | 2 H+ [cytosol] + Menaquinol 8 [cytosol] + 0.5 O2 [cytosol] -> H2O [cytosol] + 2 H+ [periplasm] + Menaquinone 8 [cytosol] | several | - | - | -
Dimethyl sulfoxide reductase (Menaquinol 8) | Dimethyl sulfoxide + Menaquinol 8 -> Dimethyl sulfide + H2O + Menaquinone 8 | cytosol | 1.8.5.3 | WK1_RS17385 and WK1_RS17380 and WK1_RS17390 | -
Dimethyl sulfoxide reductase (Menaquinol), periplasmatic | Dimethyl sulfoxide [periplasm] + Menaquinol 8 [cytosol] -> Dimethyl sulfide [periplasm] + H2O [periplasm] + Menaquinone 8 [cytosol] | several | - | - | -
Ammonia-forming cytochrome c nitrite reductase, periplasmic (Menaquinol), periplasmatic | 2 H+ [periplasm] + 3 Menaquinol 8 [cytosol] + Nitrite [periplasm] -> 2 H2O [periplasm] + 3 Menaquinone 8 [cytosol] + Ammonium [periplasm] | several | - | - | -
Nitrate reductase (Menaquinol-8), periplasmatic | 2 H+ [cytosol] + Menaquinol 8 [cytosol] + Nitrate [cytosol] -> H2O [cytosol] + 2 H+ [periplasm] + Menaquinone 8 [cytosol] + Nitrite [cytosol] | several | - | - | -
Cytochrome c nitrite reductase | 6 Ferricytochrome c + 2 H2O + Ammonium <-> 6 Ferrocytochrome C + 8 H+ + Nitrite | cytosol | 1.7.2.2 | WK1_RS01550 | -
Respiratory nitrate reductase, periplasmic (Menaquinol), periplasmatic | Menaquinol 8 [cytosol] + Nitrate [periplasm] -> H2O [periplasm] + Menaquinone 8 [cytosol] + Nitrite [periplasm] | several | - | - | -
Ammonia-forming cytochrome c nitrite reductase, periplasmic (Ubiquinol), periplasmatic | 2 H+ [periplasm] + Nitrite [periplasm] + 3 Ubiquinol-8 [cytosol] -> 2 H2O [periplasm] + Ammonium [periplasm] + 3 Ubiquinone-8 [cytosol] | several | - | - | -
Trimethylamine N-oxide reductase (menaquinol 8) | H+ + Menaquinol 8 + Trimethylamine N-oxide -> H2O + Menaquinone 8 + trimethylamine | cytosol | 1.6.6.9 | WK1_RS17390 and WK1_RS17380 and WK1_RS17385 | -
Trimethylamine N-oxide reductase menaquinol 8 (extracellular) irreversible, periplasmatic | H+ [periplasm] + Menaquinol 8 [cytosol] + Trimethylamine N-oxide [periplasm] -> H2O [periplasm] + Menaquinone 8 [cytosol] + trimethylamine [periplasm] | several | - | - | -
Trimethylamine N-oxide reductase demethylmenaquinol 8 (extracellular), periplasmatic | 2-Demethylmenaquinol 8 [cytosol] + H+ [periplasm] + Trimethylamine N-oxide [periplasm] <-> 2-Demethylmenaquinone 8 [cytosol] + H2O [periplasm] + trimethylamine [periplasm] | several | - | - | -
Hydrogenase (Demethylmenaquinone-8: 2 protons) | 2-Demethylmenaquinone 8 + Hydrogen -> 2-Demethylmenaquinol 8 | cytosol | 1.12.99.6 | (WK1_RS06805 or WK1_RS16995) and (WK1_RS17000 or WK1_RS06790) | -
Dimethyl sulfoxide reductase (Demethylmenaquinol 8) | 2-Demethylmenaquinol 8 + Dimethyl sulfoxide -> 2-Demethylmenaquinone 8 + Dimethyl sulfide + H2O | cytosol | 1.8.5.3 | WK1_RS17380 and WK1_RS17385 and WK1_RS17390 | -
NADH dehydrogenase (demethylmenaquinone-8 & 0 protons) | 2-Demethylmenaquinone 8 + H+ + NADH -> 2-Demethylmenaquinol 8 + NAD+ | cytosol | 1.6.5.3 | WP_000211045.1 or WK1_RS16350 | -
Dimethyl sulfoxide reductase (2-demethylmenaquinone), periplasmatic | 2-Demethylmenaquinol 8 [cytosol] + Dimethyl sulfoxide [periplasm] -> 2-Demethylmenaquinone 8 [cytosol] + Dimethyl sulfide [periplasm] + H2O [periplasm] | several | - | - | -
Trimethylamine N-oxide reductase (demethylmenaquinol 8) | 2-Demethylmenaquinol 8 + H+ + Trimethylamine N-oxide -> 2-Demethylmenaquinone 8 + H2O + trimethylamine | cytosol | 1.6.6.9 | WK1_RS17385 and WK1_RS17380 and WK1_RS17390 | -
NADH dehydrogenase (ubiquinone-8 ) | H+ + NADH + Ubiquinone-8 -> NAD+ + Ubiquinol-8 | cytosol | 1.6.5.3 | WP_000211045.1 or WK1_RS16350 | -
NADH dehydrogenase (ubiquinone-8 & 3.5 protons), periplasmatic | 4.5 H+ [cytosol] + NADH [cytosol] + Ubiquinone-8 [cytosol] -> 3.5 H+ [periplasm] + NAD+ [cytosol] + Ubiquinol-8 [cytosol] | several | - | - | -
Nitrate reductase (Ubiquinol-8), periplasmatic | 2 H+ [cytosol] + Nitrate [cytosol] + Ubiquinol-8 [cytosol] -> H2O [cytosol] + 2 H+ [periplasm] + Nitrite [cytosol] + Ubiquinone-8 [cytosol] | several | - | - | -
Respiratory nitrate reductase, periplasmic (Ubiquinol), periplasmatic | Nitrate [periplasm] + Ubiquinol-8 [cytosol] -> H2O [periplasm] + Nitrite [periplasm] + Ubiquinone-8 [cytosol] | several | - | - | -
sn-glycerol 3-phosphate:quinone oxidoreductase | Glycerol 3-phosphate + Chinone <-> Dihydroxyacetone phosphate + Hydroquinone | cytosol | - | WP_000448140.1 | -

Genes: WK1_RS17385, WK1_RS17380, WK1_RS17390, WK1_RS17185, WP_000055996.1, WK1_RS17805, WK1_RS19215, WP_000796320.1, WK1_RS02280, WP_001287001.1, WK1_RS06805, WK1_RS16995, WK1_RS17000, WK1_RS06790, WP_000211045.1, WK1_RS16350, WK1_RS01550, WP_000448140.1